Pentose and glucuronate interconversions in Roseomonas gilardii
Subsystem of KBase model GCF_001941945.1, a genome-scale metabolic model of Roseomonas gilardii. It holds 9 reactions and 12 genes.
The model file names no subsystems; reactions are grouped by the subsystem or pathway that their identifiers have in BiGG, VMH, KEGG or MetaCyc, so a group may be only a fragment of its pathway.

1. Xylitol:NAD+ 2-oxidoreductase (D-xylulose-forming) (rxn01385_c0), EC 1.1.1.9
   NAD + Xylitol ⇌ NADH + H+ + D-Lyxulose  (cytosol)
   Genes: RGI145_RS12975

2. ATP:D-xylulose 5-phosphotransferase (rxn01199_c0), EC 2.7.1.17
   ATP + D-Lyxulose ⇌ ADP + H+ + D-Xylulose5-phosphate  (cytosol)
   Genes: RGI145_RS05100

3. ATP:D-ribulose 5-phosphotransferase (rxn01114_c0), EC 2.7.1.16, 2.7.1.47
   ATP + D-Ribulose ⇌ ADP + H+ + D-Ribulose5-phosphate  (cytosol)
   Genes: RGI145_RS20550

4. UTP:alpha-D-glucose-1-phosphate uridylyltransferase (rxn00213_c0), EC 2.7.7.9
   UTP + Glucose-1-phosphate ⇌ PPi + UDP-glucose  (cytosol)
   Genes: RGI145_RS05600

5. D-Xylonate hydro-lyase (rxn01753_c0), EC 4.2.1.82
   D-Xylonate → H2O + 2-Dehydro-3-deoxy-D-xylonate  (cytosol)
   Genes: RGI145_RS16415

6. D-Altronate:NAD+ 3-oxidoreductase (rxn01857_c0), EC 1.1.1.58
   NAD + D-Altronate ⇌ NADH + H+ + D-Tagaturonate  (cytosol)
   Genes: RGI145_RS01115

7. 2,5-dioxopentanoate:NADP+ 5-oxidoreductase (rxn00196_c0), EC 1.2.1.26, 1.2.1.3
   H2O + NADP + 2,5-Dioxopentanoate → NADPH + 2-Oxoglutarate + 2 H+  (cytosol)
   Genes: RGI145_RS12260 and RGI145_RS17355

8. D-Mannonate:NAD+ 5-oxidoreductase (rxn01775_c0), EC 1.1.1.57
   NAD + D-Mannonate ⇌ NADH + H+ + D-Fructuronate  (cytosol)
   Genes: RGI145_RS05105 and RGI145_RS05125

9. D-mannonate hydro-lyase (rxn03885_c0), EC 4.2.1.8
   D-Mannonate → H2O + 2-keto-3-deoxygluconate  (cytosol)
   Genes: RGI145_RS15805 and RGI145_RS05120